One subsystem of 1163742.3 (emmamglass/PATHGENN), a genome-scale metabolic model of Helicobacter pylori PeCan18: 6 reactions and 11 genes.
The model file names no subsystems; reactions are grouped by the subsystem or pathway that their identifiers have in BiGG, VMH, KEGG or MetaCyc, so a group may be only a fragment of its pathway.
The model names genes by KEGG entries, such as hca:HPPC18_00500. These are probably homologs, not this organism's own genes.

reaction | equation | compartment | EC | gene rule | PMID
Glycolate dehydrogenase (NAD) | NAD + Glycolate <=> NADH + Glyoxalate + H+ | cytosol | 1.1.1.26, 1.1.1.29, 1.1.99.14 | hca:HPPC18_00500 | -
2-Keto-4-Hydroxyglutaric Aldolase | 4-Hydroxy-2-oxoglutarate <=> Pyruvate + Glyoxalate | cytosol | 4.1.3.16, 4.1.3.42 | hca:HPPC18_05445 | -
Formyltetrahydrofolate Hydrolase | 10-Formyltetrahydrofolate + H2O <=> Formate + Tetrahydrofolate + H+ | cytosol | 3.5.1.10 | hca:HPPC18_07435 | -
Nad+ Oxidoreductase | NAD + Formate => NADH + CO2 | cytosol | 1.17.1.9, 1.2.1.2 | ade:Adeh_3756 | -
(S)-2-Hydroxy-Acid Oxidase | O2 + Glycolate => H2O2 + Glyoxalate | cytosol | 1.1.3.15 | hca:HPPC18_02425 or ftq:RO31_1351 or ddl:Desdi_1809 or dao:Desac_0637 or hca:HPPC18_03225 | -
CAT | 2 H2O2 => 2 H2O + O2 | cytosol | 1.11.1.21, 1.11.1.6 | hca:HPPC18_04305 or hca:HPPC18_02305 | -

Subsystem: Glyoxylate and dicarboxylate metabolism